One subsystem of SRR9274929.asm1 (Gibbons-Lab/2021_microbiome_course_data), a genome-scale metabolic model of an organism or community that the file does not name: 4 reactions and 4 genes.
The model file names no subsystems; reactions are grouped by the subsystem or pathway that their identifiers have in BiGG, VMH, KEGG or MetaCyc, so a group may be only a fragment of its pathway.

1. Dehydroglycine Hydratase
   Dehydroglycine + H2O + H+ → Glyoxylate + Ammonium  (cytosol)
   Genes: none (spontaneous)

2. Glycolate dehydrogenase (NAD), EC 1.1.1.26, 1.1.1.29, 1.1.1.79
   Glyoxylate + H+ + NADH → Glycolate + NAD+  (cytosol)
   Genes: k141_1057_8 or k141_716_4

3. Glycolate dehydrogenase (NADP), EC 1.1.1.79
   Glyoxylate + H+ + NADPH → Glycolate + NADP+  (cytosol)
   Genes: k141_418_1 or k141_716_4

4. Glycerate kinase, EC 2.7.1.31
   ATP + (R)-Glycerate → 3-Phospho-D-glycerate + ADP + H+  (cytosol)
   Genes: k141_2441_15

Genes: k141_2441_15, k141_1057_8, k141_716_4, k141_418_1

Subsystem: Glyoxylate Metabolism